One subsystem of AGORA2 Escherichia coli BCE001 MS16, a genome-scale metabolic model of Escherichia coli BCE001 MS16, version 2.01: 1158 reactions (part 6 of 6).

- H+ [periplasm] + SCH 488128 [periplasm] -> H+ [cytosol] + SCH 488128 [cytosol]. Glucuronate transport in via proton symport SCH 488128, periplasmatic, no gene assigned.
- SCH 57871 Glucuronide [extracellular space] <-> SCH 57871 Glucuronide [periplasm]. SCH 57871 Glucuronide diffusion extracellular to periplasm, no gene assigned.
- H+ [periplasm] + SCH 57871 Glucuronide [periplasm] -> H+ [cytosol] + SCH 57871 Glucuronide [cytosol]. Glucuronate transport in via proton symport SCH 57871 Glucuronide, periplasmatic, no gene assigned.
- SCH 57871 [cytosol] -> SCH 57871 [periplasm]. beta-glucuronidase reaction product export SCH 57871, periplasmatic, no gene assigned.
- SCH 57871 [extracellular space] <-> SCH 57871 [periplasm]. SCH 57871 diffusion extracellular to periplasm, no gene assigned.
- selenite [extracellular space] <-> selenite [periplasm]. selenite diffusion extracellular to periplasm, no gene assigned.
- selenate [extracellular space] <-> selenate [periplasm]. selenate diffusion extracellular to periplasm, no gene assigned.
- D-serine [extracellular space] <-> D-serine [periplasm]. D-serine diffusion extracellular to periplasm, no gene assigned.
- H+ [periplasm] + D-serine [periplasm] <-> H+ [cytosol] + D-serine [cytosol]. d_Serine transport via proton symport, periplasmatic, no gene assigned.
- L-serine [extracellular space] <-> L-serine [periplasm]. L-serine diffusion extracellular to periplasm, no gene assigned.
- H+ [periplasm] + L-serine [periplasm] -> H+ [cytosol] + L-serine [cytosol]. Major Facilitator (Mfs) Tcdb:2.A.18.8.1, periplasmatic, no gene assigned.
- L-serine [periplasm] <-> L-serine [cytosol]. Major Facilitator (Mfs) Tcdb:2.A.1.44.1, periplasmatic, no gene assigned.
- Nw 1689 Acyl Glucuronide [extracellular space] <-> Nw 1689 Acyl Glucuronide [periplasm]. Nw 1689 Acyl Glucuronide diffusion extracellular to periplasm, no gene assigned.
- H+ [periplasm] + Nw 1689 Acyl Glucuronide [periplasm] -> H+ [cytosol] + Nw 1689 Acyl Glucuronide [cytosol]. Glucuronate transport in via proton symport Nw 1689 Acyl Glucuronide, periplasmatic, no gene assigned.
- Nw 1689 (N-Dealkylated Safinamide) [cytosol] -> Nw 1689 (N-Dealkylated Safinamide) [periplasm]. beta-glucuronidase reaction product export Nw 1689 (N-Dealkylated Safinamide), periplasmatic, no gene assigned.
- Nw 1689 (N-Dealkylated Safinamide) [extracellular space] <-> Nw 1689 (N-Dealkylated Safinamide) [periplasm]. Nw 1689 (N-Dealkylated Safinamide) diffusion extracellular to periplasm, no gene assigned.
- Sulfathiazole Glucuronide [extracellular space] <-> Sulfathiazole Glucuronide [periplasm]. Sulfathiazole Glucuronide diffusion extracellular to periplasm, no gene assigned.
- H+ [periplasm] + Sulfathiazole Glucuronide [periplasm] -> H+ [cytosol] + Sulfathiazole Glucuronide [cytosol]. Glucuronate transport in via proton symport Sulfathiazole Glucuronide, periplasmatic, no gene assigned.
- Sulfathiazole [cytosol] -> Sulfathiazole [periplasm]. beta-glucuronidase reaction product export Sulfathiazole, periplasmatic, no gene assigned.
- Sulfathiazole [extracellular space] <-> Sulfathiazole [periplasm]. Sulfathiazole diffusion extracellular to periplasm, no gene assigned.
- Siroheme [extracellular space] <-> Siroheme [periplasm]. Siroheme diffusion extracellular to periplasm, no gene assigned.
- ATP [cytosol] + H2O [cytosol] + Siroheme [periplasm] -> ADP [cytosol] + H+ [cytosol] + phosphate [cytosol] + Siroheme [cytosol]. Siroheme transport via ABC system, periplasmatic, no gene assigned.
- simvastatin-acyl-glucuronide [extracellular space] <-> simvastatin-acyl-glucuronide [periplasm]. simvastatin-acyl-glucuronide diffusion extracellular to periplasm, no gene assigned.
- H+ [periplasm] + simvastatin-acyl-glucuronide [periplasm] -> H+ [cytosol] + simvastatin-acyl-glucuronide [cytosol]. Glucuronate transport in via proton symport simvastatin-acyl-glucuronide, periplasmatic, no gene assigned.
- 2-Sulfamoylacetylphenol Glucuronide [extracellular space] <-> 2-Sulfamoylacetylphenol Glucuronide [periplasm]. 2-Sulfamoylacetylphenol Glucuronide diffusion extracellular to periplasm, no gene assigned.
- H+ [periplasm] + 2-Sulfamoylacetylphenol Glucuronide [periplasm] -> H+ [cytosol] + 2-Sulfamoylacetylphenol Glucuronide [cytosol]. Glucuronate transport in via proton symport 2-Sulfamoylacetylphenol Glucuronide, periplasmatic, no gene assigned.
- 2-Sulfamoylacetylphenol [cytosol] -> 2-Sulfamoylacetylphenol [periplasm]. beta-glucuronidase reaction product export 2-Sulfamoylacetylphenol, periplasmatic, no gene assigned.
- 2-Sulfamoylacetylphenol [extracellular space] <-> 2-Sulfamoylacetylphenol [periplasm]. 2-Sulfamoylacetylphenol diffusion extracellular to periplasm, no gene assigned.
- simvastatin dihydroxy acid form [cytosol] -> simvastatin dihydroxy acid form [periplasm]. beta-glucuronidase reaction product export simvastatin dihydroxy acid form, periplasmatic, no gene assigned.
- simvastatin dihydroxy acid form [extracellular space] <-> simvastatin dihydroxy acid form [periplasm]. simvastatin dihydroxy acid form diffusion extracellular to periplasm, no gene assigned.
- SN38 glucuronide [extracellular space] <-> SN38 glucuronide [periplasm]. SN38 glucuronide diffusion extracellular to periplasm, no gene assigned.
- H+ [periplasm] + SN38 glucuronide [periplasm] -> H+ [cytosol] + SN38 glucuronide [cytosol]. Glucuronate transport in via proton symport SN38 glucuronide, periplasmatic, no gene assigned.
- SN-38 [cytosol] -> SN-38 [periplasm]. beta-glucuronidase reaction product export SN-38 (active metabolite of irinotecan), periplasmatic, no gene assigned.
- SN-38 [extracellular space] <-> SN-38 [periplasm]. SN-38 diffusion extracellular to periplasm, no gene assigned.
- sulfate [extracellular space] <-> sulfate [periplasm]. sulfate diffusion extracellular to periplasm, no gene assigned.
- H+ [periplasm] + sulfate [periplasm] <-> H+ [cytosol] + sulfate [cytosol]. sulfate transport in via proton symport, periplasmatic, no gene assigned.
- ATP [cytosol] + H2O [cytosol] + sulfate [periplasm] -> ADP [cytosol] + H+ [cytosol] + phosphate [cytosol] + sulfate [cytosol]. sulfate transport via ABC system, periplasmatic (EC 3.6.3.25), no gene assigned.
- Spermidine [extracellular space] <-> Spermidine [periplasm]. Spermidine diffusion extracellular to periplasm, no gene assigned.
- ATP [cytosol] + H2O [cytosol] + Spermidine [periplasm] -> ADP [cytosol] + H+ [cytosol] + phosphate [cytosol] + Spermidine [cytosol]. spermidine transport via ABC system, periplasmatic (EC 3.6.3.31), no gene assigned.
- Sulfinpyrazone Glucuronide [extracellular space] <-> Sulfinpyrazone Glucuronide [periplasm]. Sulfinpyrazone Glucuronide diffusion extracellular to periplasm, no gene assigned.
- H+ [periplasm] + Sulfinpyrazone Glucuronide [periplasm] -> H+ [cytosol] + Sulfinpyrazone Glucuronide [cytosol]. Glucuronate transport in via proton symport Sulfinpyrazone Glucuronide, periplasmatic, no gene assigned.
- Sulfinpyrazone Sulfone Glucuronide [extracellular space] <-> Sulfinpyrazone Sulfone Glucuronide [periplasm]. Sulfinpyrazone Sulfone Glucuronide diffusion extracellular to periplasm, no gene assigned.
- H+ [periplasm] + Sulfinpyrazone Sulfone Glucuronide [periplasm] -> H+ [cytosol] + Sulfinpyrazone Sulfone Glucuronide [cytosol]. Glucuronate transport in via proton symport Sulfinpyrazone Sulfone Glucuronide, periplasmatic, no gene assigned.
- Sulfinpyrazone Sulfone [cytosol] -> Sulfinpyrazone Sulfone [periplasm]. beta-glucuronidase reaction product export Sulfinpyrazone Sulfone, periplasmatic, no gene assigned.
- Sulfinpyrazone Sulfone [extracellular space] <-> Sulfinpyrazone Sulfone [periplasm]. Sulfinpyrazone Sulfone diffusion extracellular to periplasm, no gene assigned.
- Sulfinpyrazone [cytosol] -> Sulfinpyrazone [periplasm]. beta-glucuronidase reaction product export Sulfinpyrazone, periplasmatic, no gene assigned.
- Sulfinpyrazone [extracellular space] <-> Sulfinpyrazone [periplasm]. Sulfinpyrazone diffusion extracellular to periplasm, no gene assigned.
- Sitagliptin M3 (Ether Glucuronide Conjugate Of A Hydroxylated Derivative) [extracellular space] <-> Sitagliptin M3 (Ether Glucuronide Conjugate Of A Hydroxylated Derivative) [periplasm]. Sitagliptin M3 (Ether Glucuronide Conjugate Of A Hydroxylated Derivative) diffusion extracellular to periplasm, no gene assigned.
- H+ [periplasm] + Sitagliptin M3 (Ether Glucuronide Conjugate Of A Hydroxylated Derivative) [periplasm] -> H+ [cytosol] + Sitagliptin M3 (Ether Glucuronide Conjugate Of A Hydroxylated Derivative) [cytosol]. Glucuronate transport in via proton symport Sitagliptin M3 (Ether Glucuronide Conjugate Of A Hydroxylated Derivative), periplasm... <Preview truncated at 128 characters>, no gene assigned.
- Sitagliptin M4 (N-Carbomyl Glucuronide Conjugate) [extracellular space] <-> Sitagliptin M4 (N-Carbomyl Glucuronide Conjugate) [periplasm]. Sitagliptin M4 (N-Carbomyl Glucuronide Conjugate) diffusion extracellular to periplasm, no gene assigned.
- H+ [periplasm] + Sitagliptin M4 (N-Carbomyl Glucuronide Conjugate) [periplasm] -> H+ [cytosol] + Sitagliptin M4 (N-Carbomyl Glucuronide Conjugate) [cytosol]. Glucuronate transport in via proton symport Sitagliptin M4 (N-Carbomyl Glucuronide Conjugate), periplasmatic, no gene assigned.
- Sitagliptin [cytosol] -> Sitagliptin [periplasm]. beta-glucuronidase reaction product export Sitagliptin, periplasmatic, no gene assigned.
- Sitagliptin [extracellular space] <-> Sitagliptin [periplasm]. Sitagliptin diffusion extracellular to periplasm, no gene assigned.
- Stachyose [extracellular space] <-> Stachyose [periplasm]. Stachyose diffusion extracellular to periplasm, no gene assigned.
- ATP [cytosol] + H2O [cytosol] + Stachyose [periplasm] -> ADP [cytosol] + H+ [cytosol] + phosphate [cytosol] + Stachyose [cytosol]. stachyose transport via ABC system (import), periplasmatic, no gene assigned.
- Sucrose [extracellular space] <-> Sucrose [periplasm]. Sucrose diffusion extracellular to periplasm, no gene assigned.
- Phosphoenolpyruvate [cytosol] + Sucrose [periplasm] -> Pyruvate [cytosol] + Sucrose 6-phosphate [cytosol]. sucrose transport via PEP:Pyr PTS, periplasmatic, no gene assigned.
- sulfoacetate [extracellular space] <-> sulfoacetate [periplasm]. sulfoacetate diffusion extracellular to periplasm, no gene assigned.
- ATP [cytosol] + H2O [cytosol] + sulfoacetate [periplasm] -> ADP [cytosol] + H+ [cytosol] + phosphate [cytosol] + sulfoacetate [cytosol]. sulfoacetate transport via ABC system, periplasmatic, no gene assigned.
- S-4-Hydroxywarfarin Glucuronate [extracellular space] <-> S-4-Hydroxywarfarin Glucuronate [periplasm]. S-4-Hydroxywarfarin Glucuronate diffusion extracellular to periplasm, no gene assigned.
- S-4-Hydroxywarfarin Glucuronate [periplasm] + H+ [periplasm] -> S-4-Hydroxywarfarin Glucuronate [cytosol] + H+ [cytosol]. Glucuronate transport in via proton symport S-4-Hydroxywarfarin Glucuronate, periplasmatic, no gene assigned.
- S-4-Hydroxywarfarin [cytosol] -> S-4-Hydroxywarfarin [periplasm]. beta-glucuronidase reaction product export S-4-Hydroxywarfarin, periplasmatic, no gene assigned.
- S-4-Hydroxywarfarin [extracellular space] <-> S-4-Hydroxywarfarin [periplasm]. S-4-Hydroxywarfarin diffusion extracellular to periplasm, no gene assigned.
- S-6-Hydroxywarfarin Glucuronate [extracellular space] <-> S-6-Hydroxywarfarin Glucuronate [periplasm]. S-6-Hydroxywarfarin Glucuronate diffusion extracellular to periplasm, no gene assigned.
- S-6-Hydroxywarfarin Glucuronate [periplasm] + H+ [periplasm] -> S-6-Hydroxywarfarin Glucuronate [cytosol] + H+ [cytosol]. Glucuronate transport in via proton symport S-6-Hydroxywarfarin Glucuronate, periplasmatic, no gene assigned.
- S-6-Hydroxywarfarin [cytosol] -> S-6-Hydroxywarfarin [periplasm]. beta-glucuronidase reaction product export S-6-Hydroxywarfarin, periplasmatic, no gene assigned.
- S-6-Hydroxywarfarin [extracellular space] <-> S-6-Hydroxywarfarin [periplasm]. S-6-Hydroxywarfarin diffusion extracellular to periplasm, no gene assigned.
- D-Tagaturonate [extracellular space] <-> D-Tagaturonate [periplasm]. D-Tagaturonate diffusion extracellular to periplasm, no gene assigned.
- ATP [cytosol] + H2O [cytosol] + D-Tagaturonate [periplasm] -> ADP [cytosol] + H+ [cytosol] + phosphate [cytosol] + D-Tagaturonate [cytosol]. D-Tagaturonate transport via ABC system, periplasmatic, no gene assigned.
- N-(2-Methyl-3-Chlorophenyl)-Anthranilic Acid [extracellular space] <-> N-(2-Methyl-3-Chlorophenyl)-Anthranilic Acid [periplasm]. N-(2-Methyl-3-Chlorophenyl)-Anthranilic Acid diffusion extracellular to periplasm, no gene assigned.
- H+ [periplasm] + N-(2-Methyl-3-Chlorophenyl)-Anthranilic Acid [periplasm] -> H+ [cytosol] + N-(2-Methyl-3-Chlorophenyl)-Anthranilic Acid [cytosol]. Glucuronate transport in via proton symport N-(2-Methyl-3-Chlorophenyl)-Anthranilic Acid, periplasmatic, no gene assigned.
- Taurine [extracellular space] <-> Taurine [periplasm]. Taurine diffusion extracellular to periplasm, no gene assigned.
- ATP [cytosol] + H2O [cytosol] + Taurine [periplasm] -> ADP [cytosol] + H+ [cytosol] + phosphate [cytosol] + Taurine [cytosol]. taurine transport via ABC system, periplasmatic (EC 3.6.3.36), no gene assigned.
- taurocholate [extracellular space] <-> taurocholate [periplasm]. Taurocholate diffusion extracellular to periplasm, no gene assigned.
- taurochenodeoxycholate [extracellular space] <-> taurochenodeoxycholate [periplasm]. taurochenodeoxycholate diffusion extracellular to periplasm, no gene assigned.
- Taurodeoxycholic acid [extracellular space] <-> Taurodeoxycholic acid [periplasm]. Taurodeoxycholic acid diffusion extracellular to periplasm, no gene assigned.
- Troglitazone Glucuronide [extracellular space] <-> Troglitazone Glucuronide [periplasm]. Troglitazone Glucuronide diffusion extracellular to periplasm, no gene assigned.
- H+ [periplasm] + Troglitazone Glucuronide [periplasm] -> H+ [cytosol] + Troglitazone Glucuronide [cytosol]. Glucuronate transport in via proton symport Troglitazone Glucuronide, periplasmatic, no gene assigned.
- Troglitazone [cytosol] -> Troglitazone [periplasm]. beta-glucuronidase reaction product export Troglitazone, periplasmatic, no gene assigned.
- Troglitazone [extracellular space] <-> Troglitazone [periplasm]. Troglitazone diffusion extracellular to periplasm, no gene assigned.
- 5,6,7,8-Tetrahydrofolate [cytosol] -> 5,6,7,8-Tetrahydrofolate [periplasm]. Tetrahydrofolate secretion, periplasmatic, no gene assigned.
- 5,6,7,8-Tetrahydrofolate [extracellular space] <-> 5,6,7,8-Tetrahydrofolate [periplasm]. 5,6,7,8-Tetrahydrofolate diffusion extracellular to periplasm, no gene assigned.
- Thiamin [extracellular space] <-> Thiamin [periplasm]. Thiamin diffusion extracellular to periplasm, no gene assigned.
- ATP [cytosol] + H2O [cytosol] + Thiamin [periplasm] -> ADP [cytosol] + H+ [cytosol] + phosphate [cytosol] + Thiamin [cytosol]. thiamine transport via ABC system, periplasmatic, no gene assigned.
- Thiamin [cytosol] -> Thiamin [periplasm]. Thiamine export via diffusion, periplasmatic, no gene assigned.
- L-threonine [extracellular space] <-> L-threonine [periplasm]. L-threonine diffusion extracellular to periplasm, no gene assigned.
- H+ [periplasm] + L-threonine [periplasm] <-> H+ [cytosol] + L-threonine [cytosol]. L-threonine reversible transport via proton symport, periplasmatic, no gene assigned.
- thiomethyl-sulphoxide-conjugate-acetaminophen [cytosol] -> thiomethyl-sulphoxide-conjugate-acetaminophen [periplasm]. beta-glucuronidase reaction product export thiomethyl-sulphoxide-conjugate-acetaminophen, periplasmatic, no gene assigned.
- thiomethyl-sulphoxide-conjugate-acetaminophen [extracellular space] <-> thiomethyl-sulphoxide-conjugate-acetaminophen [periplasm]. thiomethyl-sulphoxide-conjugate-acetaminophen diffusion extracellular to periplasm, no gene assigned.
- Thymidine [extracellular space] <-> Thymidine [periplasm]. Thymidine diffusion extracellular to periplasm, no gene assigned.
- H+ [periplasm] + Thymidine [periplasm] <-> H+ [cytosol] + Thymidine [cytosol]. Thymidine Transport in via Proton Symport Reversible, periplasmatic, no gene assigned.
- Sodium [periplasm] + Thymidine [periplasm] -> Sodium [cytosol] + Thymidine [cytosol]. Thymidine Transport in via Sodium Symport, periplasmatic, no gene assigned.
- Tolfenamic Acid 1A [cytosol] -> Tolfenamic Acid 1A [periplasm]. beta-glucuronidase reaction product export Tolfenamic Acid 1A, periplasmatic, no gene assigned.
- Tolfenamic Acid 1A [extracellular space] <-> Tolfenamic Acid 1A [periplasm]. Tolfenamic Acid 1A diffusion extracellular to periplasm, no gene assigned.
- Tolfenamic Acid 1B [cytosol] -> Tolfenamic Acid 1B [periplasm]. beta-glucuronidase reaction product export Tolfenamic Acid 1B, periplasmatic, no gene assigned.
- Tolfenamic Acid 1B [extracellular space] <-> Tolfenamic Acid 1B [periplasm]. Tolfenamic Acid 1B diffusion extracellular to periplasm, no gene assigned.
- Tolfenamic Acid 1X [cytosol] -> Tolfenamic Acid 1X [periplasm]. beta-glucuronidase reaction product export Tolfenamic Acid 1X, periplasmatic, no gene assigned.
- Tolfenamic Acid 1X [extracellular space] <-> Tolfenamic Acid 1X [periplasm]. Tolfenamic Acid 1X diffusion extracellular to periplasm, no gene assigned.
- Tolfenamic Acid 2A [cytosol] -> Tolfenamic Acid 2A [periplasm]. beta-glucuronidase reaction product export Tolfenamic Acid 2A, periplasmatic, no gene assigned.
- Tolfenamic Acid 2A [extracellular space] <-> Tolfenamic Acid 2A [periplasm]. Tolfenamic Acid 2A diffusion extracellular to periplasm, no gene assigned.
- Tolfenamic Acid 2 [cytosol] -> Tolfenamic Acid 2 [periplasm]. beta-glucuronidase reaction product export Tolfenamic Acid 2, periplasmatic, no gene assigned.
- Tolfenamic Acid 2 [extracellular space] <-> Tolfenamic Acid 2 [periplasm]. Tolfenamic Acid 2 diffusion extracellular to periplasm, no gene assigned.
- Tolfenamic Acid 3 [cytosol] -> Tolfenamic Acid 3 [periplasm]. beta-glucuronidase reaction product export Tolfenamic Acid 3, periplasmatic, no gene assigned.
- Tolfenamic Acid 3 [extracellular space] <-> Tolfenamic Acid 3 [periplasm]. Tolfenamic Acid 3 diffusion extracellular to periplasm, no gene assigned.
- Tolfenamic Acid 4 [cytosol] -> Tolfenamic Acid 4 [periplasm]. beta-glucuronidase reaction product export Tolfenamic Acid 4, periplasmatic, no gene assigned.
- Tolfenamic Acid 4 [extracellular space] <-> Tolfenamic Acid 4 [periplasm]. Tolfenamic Acid 4 diffusion extracellular to periplasm, no gene assigned.
- N-(2-Hydroxymethyl-3-Chlorophenyl)-Anthranilic Acid [extracellular space] <-> N-(2-Hydroxymethyl-3-Chlorophenyl)-Anthranilic Acid [periplasm]. N-(2-Hydroxymethyl-3-Chlorophenyl)-Anthranilic Acid  diffusion extracellular to periplasm, no gene assigned.
- H+ [periplasm] + N-(2-Hydroxymethyl-3-Chlorophenyl)-Anthranilic Acid [periplasm] -> H+ [cytosol] + N-(2-Hydroxymethyl-3-Chlorophenyl)-Anthranilic Acid [cytosol]. Glucuronate transport in via proton symport N-(2-Hydroxymethyl-3-Chlorophenyl)-Anthranilic Acid, periplasmatic, no gene assigned.
- N-(2-Hydroxymethyl-3-Chloro-4-Hydroxyphenyl)-Anthranilic Acid [extracellular space] <-> N-(2-Hydroxymethyl-3-Chloro-4-Hydroxyphenyl)-Anthranilic Acid [periplasm]. N-(2-Hydroxymethyl-3-Chloro-4-Hydroxyphenyl)-Anthranilic Acid  diffusion extracellular to periplasm, no gene assigned.
- H+ [periplasm] + N-(2-Hydroxymethyl-3-Chloro-4-Hydroxyphenyl)-Anthranilic Acid [periplasm] -> H+ [cytosol] + N-(2-Hydroxymethyl-3-Chloro-4-Hydroxyphenyl)-Anthranilic Acid [cytosol]. Glucuronate transport in via proton symport N-(2-Hydroxymethyl-3-Chloro-4-Hydroxyphenyl)-Anthranilic Acid, periplasmatic, no gene assigned.
- N-(2-Formyl-3-Chlorophenyl) Anthranilic Acid [extracellular space] <-> N-(2-Formyl-3-Chlorophenyl) Anthranilic Acid [periplasm]. N-(2-Formyl-3-Chlorophenyl) Anthranilic Acid  diffusion extracellular to periplasm, no gene assigned.
- H+ [periplasm] + N-(2-Formyl-3-Chlorophenyl) Anthranilic Acid [periplasm] -> H+ [cytosol] + N-(2-Formyl-3-Chlorophenyl) Anthranilic Acid [cytosol]. Glucuronate transport in via proton symport N-(2-Formyl-3-Chlorophenyl) Anthranilic Acid, periplasmatic, no gene assigned.
- Tolfenamic Acid M4A [extracellular space] <-> Tolfenamic Acid M4A [periplasm]. Tolfenamic Acid M4A diffusion extracellular to periplasm, no gene assigned.
- H+ [periplasm] + Tolfenamic Acid M4A [periplasm] -> H+ [cytosol] + Tolfenamic Acid M4A [cytosol]. Glucuronate transport in via proton symport Tolfenamic Acid M4A, periplasmatic, no gene assigned.
- N-(2-Methyl-3- Chloro-4-Hydroxyphenyl)-Anthranilic Acid [extracellular space] <-> N-(2-Methyl-3- Chloro-4-Hydroxyphenyl)-Anthranilic Acid [periplasm]. N-(2-Methyl-3- Chloro-4-Hydroxyphenyl)-Anthranilic Acid  diffusion extracellular to periplasm, no gene assigned.
- H+ [periplasm] + N-(2-Methyl-3- Chloro-4-Hydroxyphenyl)-Anthranilic Acid [periplasm] -> H+ [cytosol] + N-(2-Methyl-3- Chloro-4-Hydroxyphenyl)-Anthranilic Acid [cytosol]. Glucuronate transport in via proton symport N-(2-Methyl-3- Chloro-4-Hydroxyphenyl)-Anthranilic Acid, periplasmatic, no gene assigned.
- Tolfenamic Acid M5A [extracellular space] <-> Tolfenamic Acid M5A [periplasm]. Tolfenamic Acid M5A diffusion extracellular to periplasm, no gene assigned.
- H+ [periplasm] + Tolfenamic Acid M5A [periplasm] -> H+ [cytosol] + Tolfenamic Acid M5A [cytosol]. Glucuronate transport in via proton symport Tolfenamic Acid M5A, periplasmatic, no gene assigned.
- Tolfenamic Acid M5B [extracellular space] <-> Tolfenamic Acid M5B [periplasm]. Tolfenamic Acid M5B diffusion extracellular to periplasm, no gene assigned.
- H+ [periplasm] + Tolfenamic Acid M5B [periplasm] -> H+ [cytosol] + Tolfenamic Acid M5B [cytosol]. Glucuronate transport in via proton symport Tolfenamic Acid M5B, periplasmatic, no gene assigned.
- N-(2-Methyl-3-Chloro-5-Hydroxyphenyl)-Anthranilic Acid [extracellular space] <-> N-(2-Methyl-3-Chloro-5-Hydroxyphenyl)-Anthranilic Acid [periplasm]. N-(2-Methyl-3-Chloro-5-Hydroxyphenyl)-Anthranilic Acid  diffusion extracellular to periplasm, no gene assigned.
- H+ [periplasm] + N-(2-Methyl-3-Chloro-5-Hydroxyphenyl)-Anthranilic Acid [periplasm] -> H+ [cytosol] + N-(2-Methyl-3-Chloro-5-Hydroxyphenyl)-Anthranilic Acid [cytosol]. Glucuronate transport in via proton symport N-(2-Methyl-3-Chloro-5-Hydroxyphenyl)-Anthranilic Acid, periplasmatic, no gene assigned.
- N-(2-Methyl-3-Chloro-5-Hydroxyphenyl)-Anthranilic Acid [cytosol] -> N-(2-Methyl-3-Chloro-5-Hydroxyphenyl)-Anthranilic Acid [periplasm]. beta-glucuronidase reaction product export N-(2-Methyl-3-Chloro-5-Hydroxyphenyl)-Anthranilic Acid, periplasmatic, no gene assigned.
- N-(2-Carboxy-3-Chlorophenyl)-Anthranilic Acid [extracellular space] <-> N-(2-Carboxy-3-Chlorophenyl)-Anthranilic Acid [periplasm]. N-(2-Carboxy-3-Chlorophenyl)-Anthranilic Acid  diffusion extracellular to periplasm, no gene assigned.
- H+ [periplasm] + N-(2-Carboxy-3-Chlorophenyl)-Anthranilic Acid [periplasm] -> H+ [cytosol] + N-(2-Carboxy-3-Chlorophenyl)-Anthranilic Acid [cytosol]. Glucuronate transport in via proton symport N-(2-Carboxy-3-Chlorophenyl)-Anthranilic Acid, periplasmatic, no gene assigned.
- N-(2-Methyl-3-Chloro-4-Metoxyphenyl)-Anthranilic Acid [extracellular space] <-> N-(2-Methyl-3-Chloro-4-Metoxyphenyl)-Anthranilic Acid [periplasm]. N-(2-Methyl-3-Chloro-4-Metoxyphenyl)-Anthranilic Acid  diffusion extracellular to periplasm, no gene assigned.
- H+ [periplasm] + N-(2-Methyl-3-Chloro-4-Metoxyphenyl)-Anthranilic Acid [periplasm] -> H+ [cytosol] + N-(2-Methyl-3-Chloro-4-Metoxyphenyl)-Anthranilic Acid [cytosol]. Glucuronate transport in via proton symport N-(2-Methyl-3-Chloro-4-Metoxyphenyl)-Anthranilic Acid, periplasmatic, no gene assigned.
- Tolfenamic Acid [cytosol] -> Tolfenamic Acid [periplasm]. beta-glucuronidase reaction product export Tolfenamic Acid, periplasmatic, no gene assigned.
- Tolfenamic Acid [extracellular space] <-> Tolfenamic Acid [periplasm]. Tolfenamic Acid diffusion extracellular to periplasm, no gene assigned.
- Telmisartan Glucuronide [extracellular space] <-> Telmisartan Glucuronide [periplasm]. Telmisartan Glucuronide diffusion extracellular to periplasm, no gene assigned.
- H+ [periplasm] + Telmisartan Glucuronide [periplasm] -> H+ [cytosol] + Telmisartan Glucuronide [cytosol]. Glucuronate transport in via proton symport Telmisartan Glucuronide, periplasmatic, no gene assigned.
- Telmisartan [cytosol] -> Telmisartan [periplasm]. beta-glucuronidase reaction product export Telmisartan, periplasmatic, no gene assigned.
- Telmisartan [extracellular space] <-> Telmisartan [periplasm]. Telmisartan diffusion extracellular to periplasm, no gene assigned.
- thiomethyl-conjugate-acetaminophen [cytosol] -> thiomethyl-conjugate-acetaminophen [periplasm]. beta-glucuronidase reaction product export thiomethyl-conjugate-acetaminophen, periplasmatic, no gene assigned.
- thiomethyl-conjugate-acetaminophen [extracellular space] <-> thiomethyl-conjugate-acetaminophen [periplasm]. thiomethyl-conjugate-acetaminophen diffusion extracellular to periplasm, no gene assigned.
- Trimethylamine N-oxide [extracellular space] <-> Trimethylamine N-oxide [periplasm]. Trimethylamine N-oxide diffusion extracellular to periplasm, no gene assigned.
- trimethylamine [extracellular space] <-> trimethylamine [periplasm]. trimethylamine diffusion extracellular to periplasm, no gene assigned.
- Tolcapone N-Acetyl Amino Glucuronide [extracellular space] <-> Tolcapone N-Acetyl Amino Glucuronide [periplasm]. Tolcapone N-Acetyl Amino Glucuronide diffusion extracellular to periplasm, no gene assigned.
- H+ [periplasm] + Tolcapone N-Acetyl Amino Glucuronide [periplasm] -> H+ [cytosol] + Tolcapone N-Acetyl Amino Glucuronide [cytosol]. Glucuronate transport in via proton symport Tolcapone N-Acetyl Amino Glucuronide, periplasmatic, no gene assigned.
- Tolcapone N-Acetyl Amino Metabolite [cytosol] -> Tolcapone N-Acetyl Amino Metabolite [periplasm]. beta-glucuronidase reaction product export Tolcapone N-Acetyl Amino Metabolite, periplasmatic, no gene assigned.
- Tolcapone N-Acetyl Amino Metabolite [extracellular space] <-> Tolcapone N-Acetyl Amino Metabolite [periplasm]. Tolcapone N-Acetyl Amino Metabolite diffusion extracellular to periplasm, no gene assigned.
- Tolcapone Amine Glucuronide [extracellular space] <-> Tolcapone Amine Glucuronide [periplasm]. Tolcapone Amine Glucuronide diffusion extracellular to periplasm, no gene assigned.
- H+ [periplasm] + Tolcapone Amine Glucuronide [periplasm] -> H+ [cytosol] + Tolcapone Amine Glucuronide [cytosol]. Glucuronate transport in via proton symport Tolcapone Amine Glucuronide, periplasmatic, no gene assigned.
- Tolcapone Amine Derivative [cytosol] -> Tolcapone Amine Derivative [periplasm]. beta-glucuronidase reaction product export Tolcapone Amine Derivative, periplasmatic, no gene assigned.
- Tolcapone Amine Derivative [extracellular space] <-> Tolcapone Amine Derivative [periplasm]. Tolcapone Amine Derivative diffusion extracellular to periplasm, no gene assigned.
- Tolcapone 3-Beta-D-Glucuronide [extracellular space] <-> Tolcapone 3-Beta-D-Glucuronide [periplasm]. Tolcapone 3-Beta-D-Glucuronide diffusion extracellular to periplasm, no gene assigned.
- H+ [periplasm] + Tolcapone 3-Beta-D-Glucuronide [periplasm] -> H+ [cytosol] + Tolcapone 3-Beta-D-Glucuronide [cytosol]. Glucuronate transport in via proton symport Tolcapone 3-Beta-D-Glucuronide, periplasmatic, no gene assigned.
- Tolcapone [cytosol] -> Tolcapone [periplasm]. beta-glucuronidase reaction product export Tolcapone?Ñ?è, periplasmatic, no gene assigned.
- Tolcapone [extracellular space] <-> Tolcapone [periplasm]. Tolcapone?Ñ?è diffusion extracellular to periplasm, no gene assigned.
- Tempol Hydroxylamine [cytosol] -> Tempol Hydroxylamine [periplasm]. beta-glucuronidase reaction product export Tempol Hydroxylamine, periplasmatic, no gene assigned.
- Tempol Hydroxylamine [extracellular space] <-> Tempol Hydroxylamine [periplasm]. Tempol Hydroxylamine diffusion extracellular to periplasm, no gene assigned.
- Tempol 1-O-Glucuronide And 4-O-Glucoside [extracellular space] <-> Tempol 1-O-Glucuronide And 4-O-Glucoside [periplasm]. Tempol 1-O-Glucuronide And 4-O-Glucoside diffusion extracellular to periplasm, no gene assigned.
- H+ [periplasm] + Tempol 1-O-Glucuronide And 4-O-Glucoside [periplasm] -> H+ [cytosol] + Tempol 1-O-Glucuronide And 4-O-Glucoside [cytosol]. Glucuronate transport in via proton symport Tempol 1-O-Glucuronide And 4-O-Glucoside, periplasmatic, no gene assigned.
- Tempol 4-O-Glucuronide [extracellular space] <-> Tempol 4-O-Glucuronide [periplasm]. Tempol 4-O-Glucuronide diffusion extracellular to periplasm, no gene assigned.
- H+ [periplasm] + Tempol 4-O-Glucuronide [periplasm] -> H+ [cytosol] + Tempol 4-O-Glucuronide [cytosol]. Glucuronate transport in via proton symport Tempol 4-O-Glucuronide, periplasmatic, no gene assigned.
- Tempol 4-O-Glucoside [cytosol] -> Tempol 4-O-Glucoside [periplasm]. beta-glucuronidase reaction product export Tempol 4-O-Glucoside, periplasmatic, no gene assigned.
- Tempol 4-O-Glucoside [extracellular space] <-> Tempol 4-O-Glucoside [periplasm]. Tempol 4-O-Glucoside diffusion extracellular to periplasm, no gene assigned.
- Trehalose [extracellular space] <-> Trehalose [periplasm]. Trehalose diffusion extracellular to periplasm, no gene assigned.
- Phosphoenolpyruvate [cytosol] + Trehalose [periplasm] -> Pyruvate [cytosol] + alpha,alpha-Trehalose 6-phosphate [cytosol]. trehalose transport via PEP:Pyr PTS, periplasmatic (EC 2.7.1.69), no gene assigned.
- L-tryptophan [extracellular space] <-> L-tryptophan [periplasm]. L-tryptophan diffusion extracellular to periplasm, no gene assigned.
- H+ [periplasm] + L-tryptophan [periplasm] <-> H+ [cytosol] + L-tryptophan [cytosol]. L-tryptophan reversible transport via proton symport, periplasmatic, no gene assigned.
- thiomethyl-sulphoxide-acetaminophen-glucuronide [extracellular space] <-> thiomethyl-sulphoxide-acetaminophen-glucuronide [periplasm]. thiomethyl-sulphoxide-acetaminophen-glucuronide diffusion extracellular to periplasm, no gene assigned.
- H+ [periplasm] + thiomethyl-sulphoxide-acetaminophen-glucuronide [periplasm] -> H+ [cytosol] + thiomethyl-sulphoxide-acetaminophen-glucuronide [cytosol]. Glucuronate transport in via proton symport thiomethyl-sulphoxide-acetaminophen-glucuronide, periplasmatic, no gene assigned.
- thiosulfate(2-) [extracellular space] <-> thiosulfate(2-) [periplasm]. thiosulfate(2-) diffusion extracellular to periplasm, no gene assigned.
- ATP [cytosol] + H2O [cytosol] + thiosulfate(2-) [periplasm] -> ADP [cytosol] + H+ [cytosol] + phosphate [cytosol] + thiosulfate(2-) [cytosol]. thiosulfate transport via ABC system, periplasmatic (EC 3.6.3.25), no gene assigned.
- tetradecanoate (n-C14:0) [extracellular space] <-> tetradecanoate (n-C14:0) [periplasm]. tetradecanoate (n-C14:0) diffusion extracellular to periplasm, no gene assigned.
- H+ [periplasm] + tetradecanoate (n-C14:0) [periplasm] -> H+ [cytosol] + tetradecanoate (n-C14:0) [cytosol]. Tetradecanoate transport via proton symport, periplasmatic, no gene assigned.
- L-tyrosine [extracellular space] <-> L-tyrosine [periplasm]. L-tyrosine diffusion extracellular to periplasm, no gene assigned.
- H+ [periplasm] + L-tyrosine [periplasm] <-> H+ [cytosol] + L-tyrosine [cytosol]. L-tyrosine reversible transport via proton symport, periplasmatic, no gene assigned.
- uracil [extracellular space] <-> uracil [periplasm]. uracil diffusion extracellular to periplasm, no gene assigned.
- H+ [periplasm] + uracil [periplasm] -> H+ [cytosol] + uracil [cytosol]. uracil transport in via proton symport, periplasmatic, no gene assigned.
- Uridine [extracellular space] <-> Uridine [periplasm]. Uridine diffusion extracellular to periplasm, no gene assigned.
- H+ [periplasm] + Uridine [periplasm] <-> H+ [cytosol] + Uridine [cytosol]. Uridine Transport in via Proton Symport Reversible, periplasmatic, no gene assigned.
- Sodium [periplasm] + Uridine [periplasm] -> Sodium [cytosol] + Uridine [cytosol]. Uridine Transport in via Sodium Symport, periplasmatic, no gene assigned.
- L-valine [extracellular space] <-> L-valine [periplasm]. L-valine diffusion extracellular to periplasm, no gene assigned.
- ATP [cytosol] + H2O [cytosol] + L-valine [periplasm] -> ADP [cytosol] + H+ [cytosol] + phosphate [cytosol] + L-valine [cytosol]. L-valine transport via ABC system, periplasmatic, no gene assigned.
- H+ [periplasm] + L-valine [periplasm] <-> H+ [cytosol] + L-valine [cytosol]. L-valine reversible transport via proton symport, periplasmatic, no gene assigned.
- Xanthine [extracellular space] <-> Xanthine [periplasm]. Xanthine diffusion extracellular to periplasm, no gene assigned.
- H+ [periplasm] + Xanthine [periplasm] -> H+ [cytosol] + Xanthine [cytosol]. xanthine transport in via proton symport, periplasmatic, no gene assigned.
- aldehydo-D-xylose [extracellular space] <-> aldehydo-D-xylose [periplasm]. aldehydo-D-xylose diffusion extracellular to periplasm, no gene assigned.
- ATP [cytosol] + H2O [cytosol] + aldehydo-D-xylose [periplasm] -> ADP [cytosol] + H+ [cytosol] + phosphate [cytosol] + aldehydo-D-xylose [cytosol]. D-xylose transport via ABC system, periplasmatic, no gene assigned.
- aldehydo-D-xylose [periplasm] <-> aldehydo-D-xylose [cytosol]. D-Xylose Reversible Transport, periplasmatic, no gene assigned.
- Zinc [extracellular space] <-> Zinc [periplasm]. Zinc diffusion extracellular to periplasm, no gene assigned.
- ATP [cytosol] + H2O [cytosol] + Zinc [periplasm] -> ADP [cytosol] + H+ [cytosol] + phosphate [cytosol] + Zinc [cytosol]. zinc transport via ABC system, periplasmatic (EC 3.6.3.5), no gene assigned.

Subsystem: Transport, periplasmatic